One subsystem of EMBL GEMs Vibrio fischeri ES114, a genome-scale metabolic model of Vibrio fischeri ES114: 16 reactions and 15 genes.
The model file names no subsystems; reactions are grouped by the subsystem or pathway that their identifiers have in BiGG, VMH, KEGG or MetaCyc, so a group may be only a fragment of its pathway.

reaction | equation | compartment | EC | gene rule | PMID
Dihydroxy-acid dehydratase (2,3-dihydroxy-3-methylbutanoate) | (R)-2,3-Dihydroxy-3-methylbutanoate => 3-Methyl-2-oxobutanoate + H2O | cytosol | 4.2.1.9 | YP_205942.1 | -
2-isopropylmalate synthase | 3-Methyl-2-oxobutanoate + Acetyl-CoA + H2O => 3-Carboxy-3-hydroxy-4-methylpentanoate + Coenzyme A + H+ | cytosol | 2.3.3.13 | YP_203678.1 | -
2-isopropylmalate hydratase | 2-Isopropylmaleate + H2O <=> 3-Carboxy-3-hydroxy-4-methylpentanoate | cytosol | 4.2.1.33 | YP_203675.1 and YP_203676.1 | -
Valine transaminase | 2-Oxoglutarate + L-Valine <=> 3-Methyl-2-oxobutanoate + L-Glutamate | cytosol | 2.6.1.6 | YP_205941.1 | -
Valine-pyruvate aminotransferase | 3-Methyl-2-oxobutanoate + L-Alanine => Pyruvate + L-Valine | cytosol | 2.6.1.66 | YP_203397.1 | -
2-aceto-2-hydroxybutanoate synthase | 2-Oxobutanoate + H+ + Pyruvate => (S)-2-Aceto-2-hydroxybutanoate + CO2 | cytosol | 2.2.1.6 | (YP_205645.1 and YP_205646.1) or (YP_205939.1 and YP_205940.1) | -
Ketol-acid reductoisomerase (2-Acetolactate) | (S)-2-Aceto-2-hydroxybutanoate + H+ + Nicotinamide adenine dinucleotide phosphate - reduced <=> (R)-2,3-Dihydroxy-3-methylpentanoate + Nicotinamide adenine dinucleotide phosphate | cytosol | 1.1.1.86 | YP_205911.1 | -
Dihydroxy-acid dehydratase (2,3-dihydroxy-3-methylpentanoate) | (R)-2,3-Dihydroxy-3-methylpentanoate => (S)-3-Methyl-2-oxopentanoate + H2O | cytosol | 4.2.1.9 | YP_205942.1 | -
Isoleucine transaminase | 2-Oxoglutarate + L-Isoleucine <=> (S)-3-Methyl-2-oxopentanoate + L-Glutamate | cytosol | 2.6.1.42 | YP_205941.1 | -
Leucine transaminase (irreversible) | 4-Methyl-2-oxopentanoate + L-Glutamate => 2-Oxoglutarate + L-Leucine | cytosol | 2.6.1.67 | YP_205941.1 | -
Acetolactate synthase | H+ + 2 Pyruvate => (S)-2-Acetolactate + CO2 | cytosol | 2.2.1.6 | YP_203568.1 or (YP_205645.1 and YP_205646.1) or (YP_205939.1 and YP_205940.1) | -
Ketol-acid reductoisomerase (2,3-dihydroxy-3-methylbutanoate) | (R)-2,3-Dihydroxy-3-methylbutanoate + Nicotinamide adenine dinucleotide phosphate <=> (S)-2-Acetolactate + H+ + Nicotinamide adenine dinucleotide phosphate - reduced | cytosol | 1.1.1.86 | YP_205911.1 | -
3-isopropylmalate dehydrogenase | 3-Carboxy-2-hydroxy-4-methylpentanoate + Nicotinamide adenine dinucleotide => 3-Carboxy-4-methyl-2-oxopentanoate + H+ + Nicotinamide adenine dinucleotide - reduced | cytosol | 1.1.1.85 | YP_203677.1 | -
2-Oxo-4-methyl-3-carboxypentanoate decarboxylation | 3-Carboxy-4-methyl-2-oxopentanoate + H+ => 4-Methyl-2-oxopentanoate + CO2 | cytosol | 1.1.1.85 | YP_203677.1 (can also be spontaneous) | -
3-isopropylmalate dehydratase | 3-Carboxy-2-hydroxy-4-methylpentanoate <=> 2-Isopropylmaleate + H2O | cytosol | 4.2.1.33 | YP_203675.1 and YP_203676.1 | -
L-threonine deaminase | L-Threonine => 2-Oxobutanoate + Ammonium | cytosol | 4.3.1.19 | YP_204559.1 or YP_205943.1 | -

Genes: YP_205645.1, YP_205646.1, YP_205939.1, YP_205940.1, YP_203568.1, YP_205942.1, YP_205941.1, YP_203677.1, YP_203675.1, YP_203676.1, YP_203678.1, YP_205911.1, YP_204559.1, YP_205943.1, YP_203397.1

Subsystem: Valine, leucine, and isoleucine metabolism